Transport, Outer Membrane in Escherichia coli str. K-12 substr. MG1655
Subsystem of iAF1260b (SBRG/bigg_models_data), a genome-scale metabolic model of Escherichia coli str. K-12 substr. MG1655. It holds 37 reactions and 20 genes.
The model file names no subsystems; reactions are grouped by the subsystem or pathway that their identifiers have in BiGG, VMH, KEGG or MetaCyc, so a group may be only a fragment of its pathway.

1. _1,4-alpha-D-glucan transport via diffusion (extracellular to periplasm) irreversible (14GLUCANtexi), EC 2.4.1.161
   1,4-alpha-D-glucan [extraorganism] -> 1,4-alpha-D-glucan [periplasm]
   Genes: lamB

2. N-acetylneuraminate transport via diffusion (extracellular to periplasm) (ACNAMtex)
   N-Acetylneuraminate [extraorganism] <-> N-Acetylneuraminate [periplasm]
   Genes: nanC or ompC or ompF

3. adenosine transport via diffusion (extracellular to periplasm) (ADNtex)
   Adenosine [extraorganism] <-> Adenosine [periplasm]
   Genes: tsx

4. Adenosylcobalimin transport via ton system (extermal) (ADOCBLtonex)
   Adenosylcobalamin [extraorganism] + H+ [periplasm] -> Adenosylcobalamin [periplasm] + H+ [cytosol]
   Genes: (exbD and exbB and tonB) and btuB

5. aerobactin secretion (to extracellular) (ARBTNtex)
   aerobactin minus Fe3 [periplasm] + H+ [periplasm] -> aerobactin minus Fe3 [extraorganism] + H+ [cytosol]

6. aerobactin transport via ton system (extracellular) (ARBTNtonex)
   Aerobactin [extraorganism] + H+ [periplasm] -> Aerobactin [periplasm] + H+ [cytosol]

7. Cobinamide transport via ton system (extermal) (CBItonex)
   Cobinamide [extraorganism] + H+ [periplasm] -> Cobinamide [periplasm] + H+ [cytosol]
   Genes: (exbD and exbB and tonB) and btuB

8. Cob(1)alamin transport via ton system (extermal) (CBL1tonex)
   Cob(I)alamin [extraorganism] + H+ [periplasm] -> Cob(I)alamin [periplasm] + H+ [cytosol]
   Genes: (exbD and exbB and tonB) and btuB

9. Coprogen transport via ton system (extracellular) (CPGNtonex)
   coprogen [extraorganism] + H+ [periplasm] -> coprogen [periplasm] + H+ [cytosol]
   Genes: (exbD and exbB and tonB) and fhuE

10. copper transport out via proton antiport (CUt3)
   Cu+ [cytosol] + H+ [extraorganism] -> Cu+ [extraorganism] + H+ [cytosol]
   Genes: cusB and cusC and cusA and cusF

11. deoxyadenosine transport via diffusion (extracellular to periplasm) (DADNtex)
   Deoxyadenosine [extraorganism] <-> Deoxyadenosine [periplasm]
   Genes: tsx

12. deoxycytidine transport via diffusion (extracellular to periplasm) (DCYTtex)
   Deoxycytidine [extraorganism] <-> Deoxycytidine [periplasm]
   Genes: tsx

13. Fatty acid (dodecanoate) transport via facilitated irreversible diffusion (extracellular to periplasm) (DDCAtexi)
   Dodecanoate (n-C12:0) [extraorganism] -> Dodecanoate (n-C12:0) [periplasm]
   Genes: fadL

14. deoxyuridine transport via diffusion (extracellular to periplasm) (DURItex)
   Deoxyuridine [extraorganism] <-> Deoxyuridine [periplasm]
   Genes: tsx

15. ferric-dicitrate transport via ton system (extracellular) (FE3DCITtonex)
   Fe(III)dicitrate [extraorganism] + H+ [periplasm] -> Fe(III)dicitrate [periplasm] + H+ [cytosol]
   Genes: fecA and (exbD and exbB and tonB)

16. ferric 2,3-dihydroxybenzoylserine transport via ton system (extracellular) (FE3DHBZStonex)
   ferric 2,3-dihydroxybenzoylserine [extraorganism] + H+ [periplasm] -> ferric 2,3-dihydroxybenzoylserine [periplasm] + H+ [cytosol]
   Genes: ((exbD and exbB and tonB) and fiu) or ((exbD and exbB and tonB) and cirA)

17. Fe(III)hydroxamine transport via ton system (extracellular) (FE3HOXtonex)
   Fe(III)hydroxamate [extraorganism] + H+ [periplasm] -> Fe(III)hydroxamate [periplasm] + H+ [cytosol]
   Genes: (exbD and exbB and tonB) and fhuA

18. ferrichrome transport via ton system (extracellular) (FECRMtonex)
   Ferrichrome [extraorganism] + H+ [periplasm] -> Ferrichrome [periplasm] + H+ [cytosol]
   Genes: (exbD and exbB and tonB) and fhuA

19. Fe-enterobactin transport via ton system (extracellular) (FEENTERtonex)
   Fe-enterobactin [extraorganism] + H+ [periplasm] -> Fe-enterobactin [periplasm] + H+ [cytosol]
   Genes: (exbD and exbB and tonB) and fepA

20. ferroxamine transport via ton system (extracellular) (FEOXAMtonex)
   ferroxamine [extraorganism] + H+ [periplasm] -> ferroxamine [periplasm] + H+ [cytosol]
   Genes: (exbD and exbB and tonB) and fhuA

21. Guanine transport via diffusion (extracellular to periplasm) (GUAtex)
   Guanine [extraorganism] <-> Guanine [periplasm]
   Genes: tsx

22. Hexadecanoate transport via facilitated irreversible diffusion (extracellular to periplasm) (HDCAtexi)
   Hexadecanoate (n-C16:0) [extraorganism] -> Hexadecanoate (n-C16:0) [periplasm]
   Genes: fadL

23. Hexadecenoate transport via facilitated irreversible diffusion (extracellular to periplasm) (HDCEAtexi)
   Hexadecenoate (n-C16:1) [extraorganism] -> Hexadecenoate (n-C16:1) [periplasm]
   Genes: fadL

24. inosine transport via diffusion (extracellular to periplasm) (INStex)
   Inosine [extraorganism] <-> Inosine [periplasm]
   Genes: tsx

25. KDO(2)-lipid IV A transport via vector (periplasm to extracellular) (K2L4Atex)
   KDO(2)-lipid IV(A) [periplasm] -> KDO(2)-lipid IV(A) [extraorganism]

26. maltohexaose transport via diffusion (extracellular to periplasm) irreversible (MALTHXtexi)
   Maltohexaose [extraorganism] -> Maltohexaose [periplasm]
   Genes: lamB

27. maltopentaoseMaltotriose transport via diffusion (extracellular to periplasm) irreversible (MALTPTtexi)
   Maltopentaose [extraorganism] -> Maltopentaose [periplasm]
   Genes: lamB

28. Maltotriose transport via diffusion (extracellular to periplasm) irreversible (MALTTRtexi)
   Maltotriose [extraorganism] -> Maltotriose [periplasm]
   Genes: lamB

29. maltotetraoseMaltotriose transport via diffusion (extracellular to periplasm) irreversible (MALTTTRtexi)
   Maltotetraose [extraorganism] -> Maltotetraose [periplasm]
   Genes: lamB

30. maltoseMaltotriose transport via diffusion (extracellular to periplasm) irreversible (MALTtexi)
   Maltose [extraorganism] -> Maltose [periplasm]
   Genes: lamB

31. myo-inositol phosphate transport via diffusion (extracellular to periplasm) (MINOHPtexi)
   myo-Inositol hexakisphosphate [extraorganism] -> myo-Inositol hexakisphosphate [periplasm]

32. Octadecanoate transport via facilitated irreversible diffusion (extracellular to periplasm) (OCDCAtexi)
   octadecanoate (n-C18:0) [extraorganism] -> octadecanoate (n-C18:0) [periplasm]
   Genes: fadL

33. Octadecenoate (n-C18:1) transport via facilitated irreversible diffusion (extracellular to periplasm) (OCDCEAtexi)
   octadecenoate (n-C18:1) [extraorganism] -> octadecenoate (n-C18:1) [periplasm]
   Genes: fadL

34. protoheme transport irreversible out via diffusion (periplasm to extracellular) (PHEMEtiex)
   Protoheme [periplasm] -> Protoheme [extraorganism]

35. Tetradecanoate transport via facilitated irreversible diffusion (extracellular to periplasm) (TTDCAtexi)
   tetradecanoate (n-C14:0) [extraorganism] -> tetradecanoate (n-C14:0) [periplasm]
   Genes: fadL

36. Tetradecenoate transport via facilitated irreversible diffusion (extracellular to periplasm) (TTDCEAtexi)
   tetradecenoate (n-C14:1) [extraorganism] -> tetradecenoate (n-C14:1) [periplasm]
   Genes: fadL

37. uridine transport via diffusion (extracellular to periplasm) (URItex)
   Uridine [extraorganism] <-> Uridine [periplasm]
   Genes: tsx

Genes: lamB, nanC, ompC, ompF, tsx, exbD, exbB, tonB, btuB, fhuE, cusB, cusC, cusA, cusF, fadL, fecA, fiu, cirA, fhuA, fepA